cob(II)yrinate a,c-diamide biosynthesis II (late cobalt incorporation) in an organism or community that the file does not name
Subsystem of SRR22360833_bin.12 (ParkinsonLab/Chicken_microbiome), a genome-scale metabolic model of an organism or community that the file does not name. It holds 6 reactions and 3 genes.

- UroporphyrinogenIII + 2 S-Adenosyl-L-methionine ⇌ H+ + 2 S-Adenosyl-homocysteine + Precorrin 2 in the cytosol. S-Adenosyl-L-methionine:uroporphyrin-III C-methyltransferase (EC 2.1.1.107), encoded by k141_13436_5799_7244.
- UroporphyrinogenIII + S-Adenosyl-L-methionine ⇌ H+ + S-Adenosyl-homocysteine + Precorrin 1 in the cytosol. S-adenosyl-L-methionine:uroporphyrinogen-III C-methyltransferase (EC 2.1.1.107), encoded by k141_13436_5799_7244.
- S-Adenosyl-L-methionine + Precorrin 1 ⇌ S-Adenosyl-homocysteine + Precorrin 2 in the cytosol. S-adenosyl-L-methionine:precorrin-1 C-methyltransferase (EC 2.1.1.107), encoded by k141_13436_5799_7244.
- 3 H+ + Precorrin 8 ⇌ Hydrogenobyrinate in the cytosol. Precorrin 8X 11,12-methylmutase (EC 5.4.99.61, 5.4.1.2), encoded by k141_13436_1729_2346.
- 2 H2O + 2 ATP + 2 L-Glutamine + Hydrogenobyrinate → 2 H+ + 2 ADP + 2 L-Glutamate + 2 Phosphate + Hydrogenobyrinate diamide in the cytosol. rxn06887 (EC 6.3.5.9), encoded by k141_153779_11143_12312.
- Cobalt-precorrin 8 → Cobyrinate in the cytosol. precorrin-8X methylmutase (EC 5.4.99.61, 5.4.1.2), encoded by k141_13436_1729_2346.

Genes: k141_13436_5799_7244, k141_13436_1729_2346, k141_153779_11143_12312